One subsystem of AGORA2 Acinetobacter lwoffii NIPH 715, a genome-scale metabolic model of Acinetobacter lwoffii NIPH 715, version 2.01: 8 reactions and 10 genes.

1. 1-Phosphatidyl-1D-Myo-Inositol-3, 4-Bisphosphate 4-Phosphohydrolase, EC 3.1.3.66
   Water + 1-phosphatidyl-1D-myo-inositol 3,4-bisphosphate(5-) => 1-phosphatidyl-1D-myo-inositol 3-phosphate(3-) + hydrogenphosphate  (cytosol)
   Genes: F980_RS03785

2. Inositol-1, 4, 5-Trisphosphate 3-Kinase
   ATP + 1D-myo-inositol 1,4,5-trisphosphate(6-) => ADP + proton + 1D-myo-inositol 1,3,4,5-tetrakisphosphate(8-)  (cytosol)
   Genes: F980_RS09555 or WP_004731483.1

3. Myo-Inositol 1-Phosphatase, EC 3.1.3.25
   Water + 1D-myo-inositol 1-phosphate(2-) => myo-inositol + hydrogenphosphate  (cytosol)
   Genes: F980_RS12815

4. Inositol-3, 4-Bisphosphate 4-Phosphatase, EC 3.1.3.66
   Water + 1D-myo-Inositol 3,4-bisphosphate => 1D-myo-inositol 3-phosphate(2-) + hydrogenphosphate  (cytosol)
   Genes: F980_RS03785

5. Myo-Inositol 3-Phosphatase, EC 3.1.3.25
   Water + 1D-myo-inositol 3-phosphate(2-) => myo-inositol + hydrogenphosphate  (cytosol)
   Genes: F980_RS12815

6. Myo-Inositol 4-Phosphatase, EC 3.1.3.25
   Water + 1D-myo-inositol 4-phosphate(2-) => myo-inositol + hydrogenphosphate  (cytosol)
   Genes: F980_RS12815

7. myo-Inositol-hexakisphosphate 6-phosphohydrolase
   Water + myo-inositol hexakisphosphate(12-) <=> myo-inositol 1,3,4,5,6-pentakisphosphate(10-) + hydrogenphosphate  (cytosol)
   Genes: thrH or F980_RS04195 or F980_RS02640 or F980_RS06260 or F980_RS01230

8. ATP:1-phosphatidyl-1D-myo-inositol-4-phosphate 5-phosphotransferase
   ATP + 1-phosphatidyl-1D-myo-inositol 4-phosphate(3-) <=> ADP + proton + phosphatidylinositol 4,5-bisphosphate  (cytosol)
   Genes: WP_004732442.1

Subsystem: Inositol phosphate metabolism